Starch and sucrose metabolism in Shewanella baltica
Subsystem of Shewanella_baltica_S4_bc04__testmultiplegenomes_RAST_fbamodel_SEED_model (TheMEMOLab/SalmonMicrobialGenomeAtlas_SMGA), a genome-scale metabolic model of Shewanella baltica. It holds 9 reactions and 10 genes.
The model file names no subsystems; reactions are grouped by the subsystem or pathway that their identifiers have in BiGG, VMH, KEGG or MetaCyc, so a group may be only a fragment of its pathway.

1. Maltodextrin glucosidase (maltotriose), EC 2.4.1.8, 3.2.1.20
   H2O + Amylotriose <-> D-Glucose + Maltose  (cytosol_0)
   Genes: Shewanella_baltica_S4_bc04__testmultiplegenomes.RAST.CDS.3095 or Shewanella_baltica_S4_bc04__testmultiplegenomes.RAST.CDS.3096

2. Amylomaltase (maltotetraose), EC 2.4.1.25, 2.4.1.8, 3.2.1.20
   Maltose + Maltotetraose <-> D-Glucose + Maltopentaose  (cytosol_0)
   Genes: Shewanella_baltica_S4_bc04__testmultiplegenomes.RAST.CDS.1711

3. Maltose phosphate 1 beta D glucosyltransferase, EC 2.4.1.8
   Phosphate + Maltose <-> D-Glucose + beta-D-Glucose 1-phosphate  (cytosol_0)
   Genes: Shewanella_baltica_S4_bc04__testmultiplegenomes.RAST.CDS.1715 or Shewanella_baltica_S4_bc04__testmultiplegenomes.RAST.CDS.1716

4. Amylomaltase (maltopentaose), EC 2.4.1.25, 2.4.1.8, 3.2.1.20
   Maltose + Maltopentaose <-> D-Glucose + Maltohexaose  (cytosol_0)
   Genes: Shewanella_baltica_S4_bc04__testmultiplegenomes.RAST.CDS.1711

5. Amylomaltase (maltotriose), EC 2.4.1.25, 2.4.1.8, 3.2.1.20
   Maltose + Amylotriose <-> D-Glucose + Maltotetraose  (cytosol_0)
   Genes: Shewanella_baltica_S4_bc04__testmultiplegenomes.RAST.CDS.1711

6. maltose glucohydrolase, EC 3.2.1.20
   H2O + Maltose -> 2 D-Glucose  (cytosol_0)
   Genes: (Shewanella_baltica_S4_bc04__testmultiplegenomes.RAST.CDS.3095 or Shewanella_baltica_S4_bc04__testmultiplegenomes.RAST.CDS.3096) or (Shewanella_baltica_S4_bc04__testmultiplegenomes.RAST.CDS.2764 or Shewanella_baltica_S4_bc04__testmultiplegenomes.RAST.CDS.2765)

7. sucrose phosphate alpha D glucosyltransferase, EC 2.4.1.7
   Phosphate + Sucrose <-> D-Fructose + Glucose-1-phosphate  (cytosol_0)
   Genes: Shewanella_baltica_S4_bc04__testmultiplegenomes.RAST.CDS.146

8. ATP alpha D glucose 1 phosphate adenylyltransferase, EC 2.7.7.27
   ATP + Glucose-1-phosphate -> PPi + ADPglucose  (cytosol_0)
   Genes: Shewanella_baltica_S4_bc04__testmultiplegenomes.RAST.CDS.1718

9. CTP alpha D glucose 1 phosphate cytidylyltransferase, EC 2.7.7.33
   CTP + Glucose-1-phosphate -> PPi + CDP-glucose  (cytosol_0)
   Genes: Shewanella_baltica_S4_bc04__testmultiplegenomes.RAST.CDS.1831